One subsystem of iCN718 strain model 470.3774, a genome-scale metabolic model of Acinetobacter baumannii strain 470.3774: 9 reactions and 7 genes.

- 5,10-Methylenetetrahydrofolate + Nicotinamide adenine dinucleotide phosphate <-> 5,10-Methenyltetrahydrofolate + Nicotinamide adenine dinucleotide phosphate - reduced in the cytosol. Methylenetetrahydrofolate dehydrogenase (NADP) (EC 1.5.1.5), encoded by ABAYE0812.
- H2O + 5,10-Methenyltetrahydrofolate -> 10-Formyltetrahydrofolate + H+ in the cytosol. Methenyltetrahydrofolate cyclohydrolase (EC 1.5.1.15, 3.5.4.9), encoded by ABAYE0812.
- H2O + 5,10-Methenyltetrahydrofolate <-> 10-Formyltetrahydrofolate in the cytosol. Methenyltetrahydrofolate cyclohydrolase (EC 1.5.1.15, 3.5.4.9), encoded by ABAYE0812.
- 10-Formyltetrahydrofolate + H2O -> Formate + H+ + 5,6,7,8-Tetrahydrofolate in the cytosol. Formyltetrahydrofolate deformylase (EC 3.5.1.10), encoded by ABAYE3322.
- 7,8-Dihydrofolate + H+ + Nicotinamide adenine dinucleotide phosphate - reduced <-> Nicotinamide adenine dinucleotide phosphate + 5,6,7,8-Tetrahydrofolate in the cytosol. Dihydrofolate reductase (EC 1.5.1.3), encoded by ABAYE3315 or ABAYE3644.
- 2 H+ + 5,10-Methylenetetrahydrofolate + Nicotinamide adenine dinucleotide phosphate - reduced -> 5-Methyltetrahydrofolate + Nicotinamide adenine dinucleotide phosphate in the cytosol. 5 10 methylenetetrahydrofolatereductase  NADPH (EC 1.5.1.20), encoded by ABAYE1141 or ABAYE1792.
- 2 H+ + 5,10-Methylenetetrahydrofolate + Nicotinamide adenine dinucleotide - reduced <-> 5-Methyltetrahydrofolate + Nicotinamide adenine dinucleotide in the cytosol. 5,10-methylenetetrahydrofolate reductase (NADH) (EC 1.5.1.20), encoded by ABAYE1141 or ABAYE1792.
- DUMP C9H11N2O8P + 5,10-Methylenetetrahydrofolate -> 7,8-Dihydrofolate + DTMP C10H13N2O8P in the cytosol. Thymidylate synthase (EC 2.1.1.45), encoded by ABAYE3314.
- 7,8-Dihydrofolate + H+ + Nicotinamide adenine dinucleotide - reduced -> Nicotinamide adenine dinucleotide + 5,6,7,8-Tetrahydrofolate in the cytosol. Dihydrofolate reductase (NAD+) (EC 1.5.1.3), encoded by ABAYE3315 or ABAYE3644.

Subsystem: One carbon pool by folate